One subsystem of Path2Models BMID000000141100, a genome-scale metabolic model of Dickeya dadantii (strain Ech703): 29 reactions and 43 genes.
The model assigns no subsystems; reactions are grouped by the KEGG pathway of their KEGG reaction, so a group may be only a fragment of its pathway. Arrows are two-way because the pipeline did not curate directions.

reaction | equation | compartment | EC | gene rule | PMID
D-fructose-1,6-bisphosphate D-glyceraldehyde-3-phosphate-lyase (glycerone-phosphate-forming) | D-fructofuranose 1,6-bisphosphate(4-) <=> D-glyceraldehyde 3-phosphate + glycerone phosphate | intracellular | 4.1.2.13 | Dd703_0555 or MetaCyc_GHJU_568_MONOMER | -
D-glyceraldehyde-3-phosphate aldose-ketose-isomerase | glycerone phosphate <=> D-glyceraldehyde 3-phosphate | intracellular | 5.3.1.1 | Dd703_2155 or Dd703_3808 or MetaCyc_GHJU_2196_MONOMER or MetaCyc_GHJU_3902_MONOMER | -
D-Fructose 1-phosphate D-glyceraldehyde-3-phosphate-lyase | D-glyceraldehyde + glycerone phosphate <=> D-fructofuranose 1-phosphate(2-) | intracellular | 4.1.2.13 | Dd703_0555 or MetaCyc_GHJU_568_MONOMER | -
Protein-N(pai)-phosphohistidine:sugar N(pai)-phosphotransferase | 2 H(+) + Protein histidine + D-fructofuranose 1-phosphate(2-) <=> beta-D-fructofuranose + Protein N(pi)-phospho-L-histidine | intracellular | 2.7.1.69 | Dd703_2327 or Dd703_2329 | -
Protein-N(pai)-phosphohistidine:sugar N(pai)-phosphotransferase | 2 H(+) + D-mannopyranose 6-phosphate(2-) + Protein histidine <=> D-mannopyranose + Protein N(pi)-phospho-L-histidine | intracellular | 2.7.1.69 | Dd703_2021 or Dd703_2022 or Dd703_2023 | -
Protein-N(pai)-phosphohistidine:sugar N(pai)-phosphotransferase | 2 H(+) + D-glucitol 6-phosphate + Protein histidine <=> D-glucitol + Protein N(pi)-phospho-L-histidine | intracellular | 2.7.1.69 | Dd703_2151 | -
ATP:D-mannose 6-phosphotransferase | H(+) + D-mannopyranose 6-phosphate(2-) + ADP <=> D-mannopyranose + ATP | intracellular | 2.7.1.1, 2.7.1.7 | Dd703_2021 or Dd703_2022 or Dd703_2023 | -
alpha-D-Glucose aldose-ketose-isomerase | alpha-D-glucose <=> beta-D-fructofuranose | intracellular | 5.3.1.5 | Dd703_0078 | -
ATP:D-fructose 6-phosphotransferase | H(+) + ADP + beta-D-fructofuranose 6-phosphate(2-) <=> beta-D-fructofuranose + ATP | intracellular | 2.7.1.1, 2.7.1.4 | Dd703_0696 or Dd703_2918 or Dd703_3592 or MetaCyc_GHJU_3666_MONOMER | -
ATP:D-fructose 1-phosphotransferase | H(+) + ADP + D-fructofuranose 1-phosphate(2-) <=> beta-D-fructofuranose + ATP | intracellular | 2.7.1.3 | Dd703_2327 or Dd703_2329 | -
ATP:D-fructose-1-phosphate 6-phosphotransferase | H(+) + D-fructofuranose 1,6-bisphosphate(4-) + ADP <=> ATP + D-fructofuranose 1-phosphate(2-) | intracellular | 2.7.1.56 | Dd703_2328 or MetaCyc_GHJU_2370_MONOMER | -
L-Rhamnulose-1-phosphate lactaldehyde-lyase | (S)-lactaldehyde + glycerone phosphate <=> L-rhamnulose 1-phosphate(2-) | intracellular | 4.1.2.19 | Dd703_3487 or MetaCyc_GHJU_3560_MONOMER | -
ATP:L-rhamnulose 1-phosphotransferase | H(+) + L-rhamnulose 1-phosphate(2-) + ADP <=> L-rhamnulose + ATP | intracellular | 2.7.1.5 | Dd703_3485 or MetaCyc_GHJU_3558_MONOMER | -
L-Rhamnose ketol-isomerase | L-rhamnulose <=> L-rhamnopyranose | intracellular | 5.3.1.14 | Dd703_3486 or MetaCyc_GHJU_3559_MONOMER | -
R02438 | L-rhamnofuranose <=> L-rhamnopyranose | intracellular | - | - | -
L-Fuculose-1-phosphate lactaldehyde-lyase | (S)-lactaldehyde + glycerone phosphate <=> L-fuculose 1-phosphate(2-) | intracellular | 4.1.2.17 | - | -
ATP:L-fuculose 1-phosphotransferase | H(+) + L-fuculose 1-phosphate(2-) + ADP <=> L-fuculose + ATP | intracellular | 2.7.1.51 | - | -
L-fucose aldose-ketose-isomerase | L-fuculose <=> L-fucose | intracellular | 5.3.1.25, 5.3.1.3 | MetaCyc_GHJU_4014_MONOMER | -
ATP:D-fructose-6-phosphate 1-phosphotransferase | H(+) + D-fructofuranose 1,6-bisphosphate(4-) + ADP <=> ATP + beta-D-fructofuranose 6-phosphate(2-) | intracellular | 2.7.1.11 | Dd703_3812 or Dd703_0542 or Dd703_3804 or MetaCyc_GHJU_3906_MONOMER | -
D-Fructose-1,6-bisphosphate 1-phosphohydrolase | H2O + D-fructofuranose 1,6-bisphosphate(4-) <=> beta-D-fructofuranose 6-phosphate(2-) + phosphate | intracellular | 3.1.3.11 | Dd703_0542 or Dd703_3804 or Dd703_3812 or MetaCyc_GHJU_555_MONOMER or MetaCyc_GHJU_3898_MONOMER | -
D-mannose-6-phosphate aldose-ketose-isomerase | beta-D-fructofuranose 6-phosphate(2-) <=> D-mannopyranose 6-phosphate(2-) | intracellular | 5.3.1.8 | Dd703_1902 or MetaCyc_GHJU_1942_MONOMER | -
D-mannose 6-phosphate 1,6-phosphomutase | alpha-D-mannose 1-phosphate(2-) <=> D-mannopyranose 6-phosphate(2-) | intracellular | 5.4.2.8 | Dd703_3280 or MetaCyc_GHJU_3343_MONOMER | -
diphosphate:D-fructose-6-phosphate 1-phosphotransferase | H(+) + D-fructofuranose 1,6-bisphosphate(4-) + phosphate <=> diphosphate(3-) + beta-D-fructofuranose 6-phosphate(2-) | intracellular | 2.7.1.90 | Dd703_0542 or Dd703_3804 or Dd703_3812 | -
GTP:alpha-D-mannose-1-phosphate guanylyltransferase | H(+) + GTP + alpha-D-mannose 1-phosphate(2-) <=> diphosphate(3-) + GDP-alpha-D-mannose | intracellular | 2.7.7.13 | Dd703_3281 or MetaCyc_GHJU_3344_MONOMER | -
GDP-mannose 4,6-hydro-lyase (GDP-4-dehydro-6-deoxy-D-mannose-forming) | H2O + GDP-4-dehydro-6-deoxy-alpha-D-mannose(2-) <=> GDP-alpha-D-mannose | intracellular | 4.2.1.47 | Dd703_3277 or MetaCyc_GHJU_3340_MONOMER | -
GDP:D-mannose-1-phosphate guanylyltransferase | H(+) + GDP-alpha-D-mannose + phosphate <=> H(+) + GDP(2-) + alpha-D-mannose 1-phosphate(2-) | intracellular | 2.7.7.22 | Dd703_3281 | -
GDP-mannose:3-phosphoglycerate 3-a-D-mannosyltransferase | H(+) + 2-(alpha-D-mannosyl)-3-phosphonatoglycerate(3-) + GDP(2-) <=> H(+) + 3-phospho-D-glycerate + GDP-alpha-D-mannose | intracellular | 2.4.1.217 | - | -
R02261 | pyruvate + (S)-lactaldehyde <=> 2-dehydro-3-deoxy-L-rhamnonate | intracellular | 4.1.2.- | Dd703_3301 | -
alpha-D-mannosyl-3-phosphoglycerate phosphohydrolase | 2-(alpha-D-mannosyl)-D-glycerate + phosphate <=> 2-(alpha-D-mannosyl)-3-phosphonatoglycerate(3-) + H2O | intracellular | 3.1.3.70 | Dd703_1889 or MetaCyc_GHJU_1929_MONOMER | -

Subsystem: Fructose and mannose metabolism